Purine metabolism in Limosilactobacillus mucosae
Subsystem of Lactobacillus_mucosae (ChildrenGutMicrobialGEMs), a genome-scale metabolic model of Limosilactobacillus mucosae. It holds 58 reactions.

1. Ribonucleotide reductase: ATP, EC 1.17.4.2
   ATP + trdrd → H2O + trdox + dATP  (cyrosol)

2. ATP:nucleoside-diphosphate phosphatransferase, EC 2.7.4.6
   ATP + dADP ⇌ ADP + dATP  (cyrosol)

3. ATP:sulfate adenylyltransferase, EC 2.7.7.4
   H+ + ATP + Sulfate ⇌ PPi + APS  (cyrosol)

4. ATP:GTP 3'-pyrophosphotransferase, EC 2.7.6.5
   ATP + GTP ⇌ AMP + Guanosine 5'-triphosphate,3'-diphosphate  (cyrosol)

5. Ribonucleotide reductase: ADP, EC 1.17.4.1
   ADP + trdrd → H2O + trdox + dADP  (cyrosol)

6. ATP:AMP phosphotransferase, EC 2.7.4.11
   ATP + dAMP ⇌ ADP + dADP  (cyrosol)

7. 1-(5-Phosphoribosyl)-5-amino-4-carboxyimidazole:L-aspartate ligase, EC 6.3.2.6
   ATP + 5'-Phosphoribosyl-4-carboxy-5-aminoimidazole + L-Aspartate → 2 H+ + ADP + Phosphate + SAICAR  (cyrosol)

8. 1-(5'-Phosphoribosyl)-5-amino-4-(N-succinocarboxamide)-imidazole, EC 4.3.2.2
   SAICAR ⇌ Fumarate + AICAR  (cyrosol)

9. N6-(1,2-Dicarboxyethyl)AMP AMP-lyase, EC 4.3.2.2
   Adenylosuccinate ⇌ Fumarate + AMP  (cyrosol)

10. 10-Formyltetrahydrofolate:5'-phosphoribosyl-5-amino-4-, EC 2.1.2.3
   10-Formyltetrahydrofolate + AICAR ⇌ Tetrahydrofolate + FAICAR  (cyrosol)

11. 10-Formyltetrahydrofolate:5'-phosphoribosylglycinamide, EC 2.1.2.2
   10-Formyltetrahydrofolate + GAR ⇌ H+ + Tetrahydrofolate + N-Formyl-GAR  (cyrosol)

12. 5'-Phosphoribosylformylglycinamide:L-glutamine amido-ligase, EC 6.3.5.3
   ATP + H2O + L-Glutamine + N-Formyl-GAR → H+ + ADP + Phosphate + L-Glutamate + 5'-Phosphoribosylformylglycinamidine  (cyrosol)

13. 2-(Formamido)-N1-(5-phosphoribosyl)acetamidine cyclo-ligase, EC 6.3.3.1
   ATP + 5'-Phosphoribosylformylglycinamidine ⇌ H+ + ADP + Phosphate + AIR  (cyrosol)

14. IMP 1,2-hydrolase (decyclizing), EC 2.1.2.3
   H2O + IMP ⇌ FAICAR  (cyrosol)

15. Deoxyinosine:orthophosphate ribosyltransferase, EC 2.4.2.1
   H+ + Phosphate + Deoxyinosine ⇌ deoxyribose-1-phosphate + HYXN  (cyrosol)

16. IMP:pyrophosphate phosphoribosyltransferase, EC 2.4.2.8
   PRPP + HYXN → PPi + IMP  (cyrosol)

17. IMP:NAD+ oxidoreductase, EC 1.1.1.205
   H2O + NAD + IMP ⇌ H+ + NADH + XMP  (cyrosol)

18. Xanthosine-5'-phosphate:L-glutamine amido-ligase (AMP-forming), EC 6.3.5.2
   ATP + H2O + L-Glutamine + XMP → PPi + H+ + AMP + L-Glutamate + GMP  (cyrosol)

19. ATP:(d)GMP phosphotransferase, EC 2.7.4.8
   ATP + GMP ⇌ ADP + GDP  (cyrosol)

20. NADH:guanosine-5'-phosphate oxidoreductase(deaminating), EC 1.6.6.8
   2 H+ + NADPH + GMP → NADP + NH3 + IMP  (cyrosol)

21. IMP:L-aspartate ligase (GDP-forming), EC 6.3.4.4
   GTP + L-Aspartate + IMP → 2 H+ + Phosphate + GDP + Adenylosuccinate  (cyrosol)

22. Inosine 5'-monophosphate phosphohydrolase, EC 3.1.3.5
   H2O + IMP → H+ + Phosphate + Inosine  (cyrosol)

23. Inosine ribohydrolase, EC 3.2.2.1
   H2O + Inosine ⇌ D-Ribose + HYXN  (cyrosol)

24. Adenosine ribohydrolase, EC 3.2.2.1
   H2O + Adenosine ⇌ Adenine + D-Ribose  (cyrosol)

25. Guanosine ribohydrolase, EC 3.2.2.1
   H2O + Guanosine ⇌ Guanine + D-Ribose  (cyrosol)

26. Xanthosine ribohydrolase, EC 3.2.2.1
   H2O + Xanthosine ⇌ XAN + D-Ribose  (cyrosol)

27. Xanthosine:orthophosphate ribosyltransferase, EC 2.4.2.-
   H+ + Phosphate + Xanthosine ⇌ Ribose 1-phosphate + XAN  (cyrosol)

28. XMP:pyrophosphate phosphoribosyltransferase, EC 2.4.2.22
   XAN + PRPP → PPi + XMP  (cyrosol)

29. Xanthosine 5'-phosphate phosphohydrolase, EC 3.1.3.5
   H2O + XMP → H+ + Phosphate + Xanthosine  (cyrosol)

30. Adenosine:orthophosphate ribosyltransferase, EC 2.4.2.1
   H+ + Phosphate + Adenosine ⇌ Adenine + Ribose 1-phosphate  (cyrosol)

31. Adenine aminohydrolase, EC 3.5.4.2
   H+ + H2O + Adenine → NH3 + HYXN  (cyrosol)

32. inosine:orthophosphate ribosyltransferase, EC 2.4.2.1
   H+ + Phosphate + Inosine ⇌ Ribose 1-phosphate + HYXN  (cyrosol)

33. guanosine:orthophosphate ribosyltransferase, EC 2.4.2.1
   H+ + Phosphate + Guanosine ⇌ Guanine + Ribose 1-phosphate  (cyrosol)

34. Deoxyguanosine:orthophosphate ribosyltransferase, EC 2.4.2.1
   H+ + Phosphate + Deoxyguanosine ⇌ Guanine + deoxyribose-1-phosphate  (cyrosol)

35. GMP:pyrophosphate phosphoribosyltransferase, EC 2.4.2.22
   Guanine + PRPP → PPi + GMP  (cyrosol)

36. Guanosine 5'-monophosphate phosphohydrolase, EC 3.1.3.5
   H2O + GMP → H+ + Phosphate + Guanosine  (cyrosol)

37. Deoxyadenosine:orthophosphate ribosyltransferase, EC 2.4.2.1
   H+ + Phosphate + Deoxyadenosine ⇌ deoxyribose-1-phosphate + Adenine  (cyrosol)

38. AMP:pyrophosphate phosphoribosyltransferase, EC 2.4.2.7
   Adenine + PRPP → PPi + AMP  (cyrosol)

39. ATP:nucleoside-diphosphate phosphatransferase, EC 2.7.4.6
   ATP + IDP ⇌ ADP + ITP  (cyrosol)

40. Ribonucleotide reductase: GTP, EC 1.17.4.2
   GTP + trdrd → H2O + dGTP + trdox  (cyrosol)

41. dGTP triphosphohydrolase, EC 3.1.5.1
   H2O + dGTP ⇌ H+ + Deoxyguanosine + Triphosphate  (cyrosol)

42. ATP:deoxyguanosine 5'-phosphotransferase, EC 2.7.1.113
   ATP + Deoxyguanosine ⇌ ADP + dGMP  (cyrosol)

43. 2'-Deoxyguanosine 5'-monophosphate phosphohydrolase, EC 3.1.3.5
   H2O + dGMP → H+ + Phosphate + Deoxyguanosine  (cyrosol)

44. ATP:(d)GMP phosphotransferase, EC 2.7.4.12
   ATP + dGMP ⇌ ADP + dGDP  (cyrosol)

45. ATP:nucleoside-diphosphate phosphatransferase, EC 2.7.4.6
   ATP + dGDP ⇌ ADP + dGTP  (cyrosol)

46. 5-Phosphoribosylamine:pyrophosphate phosphoribosyltransferase, EC 2.4.2.14
   H2O + L-Glutamine + PRPP → PPi + L-Glutamate + 5-Phosphoribosylamine  (cyrosol)

47. 5-Phospho-D-ribosylamine:glycine ligase (ADP-forming), EC 6.3.4.13
   Glycine + ATP + 5-Phosphoribosylamine → H+ + ADP + Phosphate + GAR  (cyrosol)

48. ATP:AMP phosphotransferase, EC 2.7.4.3
   ATP + AMP ⇌ 2 ADP  (cyrosol)

49. 1-(5-Phospho-D-ribosyl)-5-amino-4-imidazolecarboxylate carboxy-lyase, EC 4.1.1.21
   H+ + 5'-Phosphoribosyl-4-carboxy-5-aminoimidazole → CO2 + AIR  (cyrosol)

50. Ribonucleotide reductase: GDP, EC 1.17.4.1
   GDP + trdrd → H2O + dGDP + trdox  (cyrosol)

51. Adenosine 5'-monophosphate phosphohydrolase, EC 3.1.3.5
   AMP + H2O → H+ + Phosphate + Adenosine  (cyrosol)

52. ATP:nucleoside-diphosphate phosphatransferase, EC 2.7.4.6
   ATP + GDP ⇌ ADP + GTP  (cyrosol)

53. ATP:carbamate phosphotransferase, EC 2.7.2.2
   ATP + CO2 + NH3 ⇌ H+ + ADP + Carbamoylphosphate  (cyrosol)

54. ATP phosphohydrolase (protein-secreting), EC 3.6.1.-
   ATP + H2O → H+ + ADP + Phosphate  (cyrosol)
   Genes: unknown gene

55. rxn04457
   H+ + 5-Hydroxy-2-oxo-4-ureido-2,5-dihydro-1H-imidazole-5-carboxylate → CO2 + (R)-Allantoin  (cyrosol)
   Genes: unknown gene

56. rxn04456, EC 4.1.1.-
   H+ + 5-Hydroxy-2-oxo-4-ureido-2,5-dihydro-1H-imidazole-5-carboxylate → CO2 + Allantoin  (cyrosol)
   Genes: unknown gene

57. ATP:deoxyadenosine 5'-phosphotransferase, EC 2.7.1.76
   ATP + Deoxyadenosine ⇌ ADP + dAMP  (cyrosol)

58. 2'-Deoxyadenosine 5'-monophosphate phosphohydrolase, EC 3.1.3.5
   H2O + dAMP → H+ + Phosphate + Deoxyadenosine  (cyrosol)